superpathway of chorismate metabolism in Segatella copri
Subsystem of 165179.0 (lanl/friendlyNets), a genome-scale metabolic model of Segatella copri. It holds 4 reactions and 4 genes.
The model file names no subsystems; reactions are grouped by the subsystem or pathway that their identifiers have in BiGG, VMH, KEGG or MetaCyc, so a group may be only a fragment of its pathway.

- 1-4-Dihydroxy-2-naphthoate + Farnesylfarnesylgeraniol => 2-Demethylmenaquinol 8 + CO2 + PPi in the cytosol. 1,4-dihydroxy-2-naphthoate octaprenyltransferase (EC 2.5.1.74), encoded by QNT65807.1.
- S-Adenosyl-L-methionine + 2-Demethylmenaquinol 8 <=> S-Adenosyl-homocysteine + H+ + Menaquinol 8 in the cytosol. S-adenosylmethione:2-demthylmenaquinole methyltransferase (menaquinone 8) (EC 2.1.1.163), encoded by QNT66440.1.
- H2O + GTP => Formate + H+ + 7,8-Dihydroneopterin 3'-triphosphate in the cytosol. GTP 7,8-8,9-dihydrolase (EC 3.5.4.16), encoded by QNT65712.1 or QNT67731.1.
- S-Adenosyl-L-methionine + 2-Octaprenyl-3-methyl-5-hydroxy-6-methoxy-1,4-benzoquinone => S-Adenosyl-homocysteine + H+ + Ubiquinol-8 in the cytosol. 5-demethylubiquinone-8 methyltransferase (EC 2.1.1.64), no gene assigned.

Genes: QNT65807.1, QNT65712.1, QNT67731.1, QNT66440.1